Reactions with no subsystem in Candidatus Portiera aleyrodidarum BT-QVLC
Subsystem of Path2Models BMID000000142497, a genome-scale metabolic model of Candidatus Portiera aleyrodidarum BT-QVLC. It holds 7 reactions and 10 genes.

1. 2-Acetolactate pyruvate-lyase (carboxylating), EC 2.2.1.6
   pyruvate + 2-Hydroxyethyl-ThPP <=> H(+) + 2-acetyllactate + Thiamine diphosphate  (intracellular)
   Genes: PAQ_283 or PAQ_284

2. pyruvate:NAD+ 2-oxidoreductase (CoA-acetylating), EC 1.2.1.-, 1.2.1.51, 1.2.4.1, 1.8.1.4, 2.3.1.12
   CoA + pyruvate + NAD(+) <=> NADH(2-) + CO(2) + acetyl-CoA(4-)  (intracellular)
   Genes: PAQ_124 or PAQ_149 or PAQ_150

3. 2-Oxoglutarate dehydrogenase complex, EC 1.2.1.52, 1.2.4.2, 1.8.1.4, 2.3.1.61
   CoA + 2-oxoglutarate + NAD(+) <=> NADH(2-) + CO(2) + succinyl-CoA(5-)  (intracellular)
   Genes: PAQ_122 or PAQ_123 or PAQ_124

4. 2-oxoglutarate:[dihydrolipoyllysine-residue succinyltransferase]-lipoyllysine 2-oxidoreductase (decarboxylating, acceptor-succinylating), EC 1.2.4.2
   2 H(+) + 2-oxoglutarate + Enzyme N6-(lipoyl)lysine <=> CO(2) + [Dihydrolipoyllysine-residue succinyltransferase] S-succinyldihydrolipoyllysine  (intracellular)
   Genes: PAQ_122 or PAQ_123 or PAQ_124

5. RXN-13158.c, EC 1.1.1.85
   NAD(+) + (2R,3S)-3-isopropylmalate(2-) <=> NADH(2-) + CO(2) + 4-methyl-2-oxopentanoate  (intracellular)
   Genes: PAQ_038

6. 3-isopropylmalate dehydratase, EC 4.2.1.33
   (2S)-2-isopropylmalate(2-) <=> (2R,3S)-3-isopropylmalate(2-)  (intracellular)
   Genes: PAQ_158 or PAQ_037

7. BIOMASS_REACTION
   glycine + L-tyrosine zwitterion + L-aspartate(1-) + L-lysinium(1+) + L-threonine zwitterion + L-isoleucine zwitterion + L-leucine zwitterion + L-valine zwitterion + L-argininium(1+) + L-asparagine zwitterion + glutamate(1-) + L-glutamine zwitterion + L-proline + L-histidine zwitterion + L-alanine zwitterion + L-serine + L-cysteine zwitterion + L-methionine zwitterion + L-phenylalanine + L-tryptophan zwitterion + AMP + GMP(3-) + CMP + UMP(2-) + dAMP + dGMP(2-) + dCMP(2-) + dTMP + glycogen + ATP => ADP + phosphate + biomass  (biomass)

Genes: PAQ_283, PAQ_284, PAQ_124, PAQ_149, PAQ_150, PAQ_122, PAQ_123, PAQ_038, PAQ_158, PAQ_037